Biosynthesis of amino acids - Flavihumibacter rivuli
KEGG pathway flv01230
Organism: Flavihumibacter rivuli (Prokaryotes > Bacteria > Bacteroidota > Flavihumibacter)
The steps and any description are KEGG's general ones. This genome's genes are matched to them by orthology.
Only part of this genome's gene assignments is listed here.
Class: Pathway map

This map presents a modular architecture of the biosynthesis pathways of twenty amino acids, which may be viewed as consisting of the core part and its extensions. The core part is the KEGG module for conversion of three-carbon compounds from glyceraldehyde-3P to pyruvate, together with the pathways around serine and glycine. This KEGG module is the most conserved one in the KEGG MODULE database and is found in almost all the completely sequenced genomes. The extensions are the pathways containing the reaction modules RM001, RM033, RM032, and RM002 for biosynthesis of branched-chain amino acids (left) and basic amino acids (bottom), and the pathways for biosynthesis of histidine and aromatic amino acids (top right). It is interesting to note that the so-called essential amino acids that cannot be synthesized in human and other organisms generally appear in these extensions. Furthermore, the bottom extension of basic amino acids appears to be most divergent containing multiple pathways for lysine biosynthesis and multiple gene sets for arginine biosynthesis.

## Valine/isoleucine biosynthesis, pyruvate => valine / 2-oxobutanoate => isoleucine (module M00019, complete in this genome)
(1) Pyruvate => (S)-2-Acetolactate. (S)-2-Acetolactate + CO2 <=> 2 Pyruvate (R00226, EC 2.2.1.6). Catalysed by acetolactate synthase I/II/III large subunit: KJS94_05660, ilvB (KJS94_07960); acetolactate synthase I/III small subunit: ilvN (KJS94_07965).
(2) (S)-2-Acetolactate <=> 3-Hydroxy-3-methyl-2-oxobutanoic acid (R05071, EC 1.1.1.86). Catalysed by ketol-acid reductoisomerase: ilvC (KJS94_07970).
(3) 3-Hydroxy-3-methyl-2-oxobutanoic acid => (R)-2,3-Dihydroxy-3-methylbutanoate. (R)-2,3-Dihydroxy-3-methylbutanoate + NADP+ <=> 3-Hydroxy-3-methyl-2-oxobutanoic acid + NADPH + H+ (R04440, EC 1.1.1.86). Catalysed by ketol-acid reductoisomerase: ilvC.
  Alternative to steps 2-3: (S)-2-Acetolactate => (R)-2,3-Dihydroxy-3-methylbutanoate. (R)-2,3-Dihydroxy-3-methylbutanoate + NADP+ <=> (S)-2-Acetolactate + NADPH + H+ (R04439, EC 1.1.1.86). Catalysed by ketol-acid reductoisomerase: ilvC.
(4) (R)-2,3-Dihydroxy-3-methylbutanoate => 3-Methyl-2-oxobutanoic acid. (R)-2,3-Dihydroxy-3-methylbutanoate <=> 3-Methyl-2-oxobutanoic acid + H2O (R04441, EC 4.2.1.9). Catalysed by dihydroxy-acid dehydratase: ilvD (KJS94_07955).
(5) 3-Methyl-2-oxobutanoic acid <=> L-Valine. L-Valine + 2-Oxoglutarate <=> 3-Methyl-2-oxobutanoic acid + L-Glutamate (R01214, EC 2.6.1.42). Catalysed by branched-chain amino acid aminotransferase: KJS94_07595, KJS94_07950.
(6) New starting compound: 2-Oxobutanoate => (S)-2-Aceto-2-hydroxybutanoate. Pyruvate + 2-Oxobutanoate <=> (S)-2-Aceto-2-hydroxybutanoate + CO2 (R08648, EC 2.2.1.6). Catalysed by acetolactate synthase I/II/III large subunit: KJS94_05660, ilvB; acetolactate synthase I/III small subunit: ilvN.
(7) (S)-2-Aceto-2-hydroxybutanoate <=> (R)-3-Hydroxy-3-methyl-2-oxopentanoate (R05069, EC 1.1.1.86). Catalysed by ketol-acid reductoisomerase: ilvC.
(8) (R)-3-Hydroxy-3-methyl-2-oxopentanoate => (R)-2,3-Dihydroxy-3-methylpentanoate. (R)-2,3-Dihydroxy-3-methylpentanoate + NADP+ <=> (R)-3-Hydroxy-3-methyl-2-oxopentanoate + NADPH + H+ (R05068, EC 1.1.1.86). Catalysed by ketol-acid reductoisomerase: ilvC.
(9) (R)-2,3-Dihydroxy-3-methylpentanoate => (S)-3-Methyl-2-oxopentanoic acid. (R)-2,3-Dihydroxy-3-methylpentanoate <=> (S)-3-Methyl-2-oxopentanoic acid + H2O (R05070, EC 4.2.1.9). Catalysed by dihydroxy-acid dehydratase: ilvD.
(10) (S)-3-Methyl-2-oxopentanoic acid <=> L-Isoleucine. L-Isoleucine + 2-Oxoglutarate <=> (S)-3-Methyl-2-oxopentanoic acid + L-Glutamate (R02199, EC 2.6.1.42). Catalysed by branched-chain amino acid aminotransferase: KJS94_07595, KJS94_07950.

## Lysine biosynthesis, DAP aminotransferase pathway, aspartate => lysine (module M00527, complete in this genome)
(1) L-Aspartate => 4-Phospho-L-aspartate. ATP + L-Aspartate <=> ADP + 4-Phospho-L-aspartate (R00480, EC 2.7.2.4). Catalysed by aspartate kinase: KJS94_06405, KJS94_08275; bifunctional aspartokinase / homoserine dehydrogenase 1: thrA (KJS94_08010).
(2) 4-Phospho-L-aspartate => L-Aspartate 4-semialdehyde. L-Aspartate 4-semialdehyde + Orthophosphate + NADP+ <=> 4-Phospho-L-aspartate + NADPH + H+ (R02291, EC 1.2.1.11). Catalysed by aspartate-semialdehyde dehydrogenase: KJS94_11650.
(3) L-Aspartate 4-semialdehyde => (2S,4S)-4-Hydroxy-2,3,4,5-tetrahydrodipicolinate. L-Aspartate 4-semialdehyde + Pyruvate <=> (2S,4S)-4-Hydroxy-2,3,4,5-tetrahydrodipicolinate + H2O (R10147, EC 4.3.3.7). Catalysed by 4-hydroxy-tetrahydrodipicolinate synthase: dapA (KJS94_07740).
(4) (2S,4S)-4-Hydroxy-2,3,4,5-tetrahydrodipicolinate => 2,3,4,5-Tetrahydrodipicolinate. 2,3,4,5-Tetrahydrodipicolinate + NAD+ + H2O <=> (2S,4S)-4-Hydroxy-2,3,4,5-tetrahydrodipicolinate + NADH + H+ (R04198, EC 1.17.1.8). Catalysed by 4-hydroxy-tetrahydrodipicolinate reductase: dapB (KJS94_02525). Alternatively: 2,3,4,5-Tetrahydrodipicolinate + NADP+ + H2O <=> (2S,4S)-4-Hydroxy-2,3,4,5-tetrahydrodipicolinate + NADPH + H+ (R04199, EC 1.17.1.8). Catalysed by 4-hydroxy-tetrahydrodipicolinate reductase: dapB.
(5) 2,3,4,5-Tetrahydrodipicolinate => LL-2,6-Diaminoheptanedioate. LL-2,6-Diaminoheptanedioate + 2-Oxoglutarate <=> 2,3,4,5-Tetrahydrodipicolinate + L-Glutamate + H2O (R07613, EC 2.6.1.83). Catalysed by LL-diaminopimelate aminotransferase: KJS94_02315.
(6) LL-2,6-Diaminoheptanedioate <=> meso-2,6-Diaminoheptanedioate (R02735, EC 5.1.1.7). Catalysed by diaminopimelate epimerase: dapF (KJS94_04140).
(7) meso-2,6-Diaminoheptanedioate => L-Lysine. meso-2,6-Diaminoheptanedioate <=> L-Lysine + CO2 (R00451, EC 4.1.1.20). Catalysed by diaminopimelate decarboxylase: lysA (KJS94_00255).

## Histidine biosynthesis, PRPP => histidine (module M00026, complete in this genome)
(1) 5-Phospho-alpha-D-ribose 1-diphosphate => 1-(5-Phospho-D-ribosyl)-ATP. 1-(5-Phospho-D-ribosyl)-ATP + Diphosphate <=> ATP + 5-Phospho-alpha-D-ribose 1-diphosphate (R01071, EC 2.4.2.17). Catalysed by ATP phosphoribosyltransferase: hisG (KJS94_03250).
(2) 1-(5-Phospho-D-ribosyl)-ATP => Phosphoribosyl-AMP. 1-(5-Phospho-D-ribosyl)-ATP + H2O <=> Phosphoribosyl-AMP + Diphosphate (R04035, EC 3.6.1.31). Catalysed by phosphoribosyl-AMP cyclohydrolase / phosphoribosyl-ATP pyrophosphohydrolase: hisIE (KJS94_03360).
(3) Phosphoribosyl-AMP => 5-(5-Phospho-D-ribosylaminoformimino)-1-(5-phosphoribosyl)-imidazole-4-carboxamide. Phosphoribosyl-AMP + H2O <=> 5-(5-Phospho-D-ribosylaminoformimino)-1-(5-phosphoribosyl)-imidazole-4-carboxamide (R04037, EC 3.5.4.19). Catalysed by phosphoribosyl-AMP cyclohydrolase / phosphoribosyl-ATP pyrophosphohydrolase: hisIE.
(4) 5-(5-Phospho-D-ribosylaminoformimino)-1-(5-phosphoribosyl)-imidazole-4-carboxamide <=> N-(5'-Phospho-D-1'-ribulosylformimino)-5-amino-1-(5''-phospho-D-ribosyl)-4-imidazolecarboxamide (R04640, EC 5.3.1.16). Catalysed by phosphoribosylformimino-5-aminoimidazole carboxamide ribotide isomerase: hisA (KJS94_03350).
(5) N-(5'-Phospho-D-1'-ribulosylformimino)-5-amino-1-(5''-phospho-D-ribosyl)-4-imidazolecarboxamide => D-erythro-1-(Imidazol-4-yl)glycerol 3-phosphate. N-(5'-Phospho-D-1'-ribulosylformimino)-5-amino-1-(5''-phospho-D-ribosyl)-4-imidazolecarboxamide + L-Glutamine <=> D-erythro-1-(Imidazol-4-yl)glycerol 3-phosphate + 1-(5'-Phosphoribosyl)-5-amino-4-imidazolecarboxamide + L-Glutamate (R04558, EC 4.3.2.10). Catalysed by imidazole glycerol-phosphate synthase subunit HisF: hisF (KJS94_03355); imidazole glycerol-phosphate synthase subunit HisH: hisH (KJS94_03335).
(6) D-erythro-1-(Imidazol-4-yl)glycerol 3-phosphate => 3-(Imidazol-4-yl)-2-oxopropyl phosphate. D-erythro-1-(Imidazol-4-yl)glycerol 3-phosphate <=> 3-(Imidazol-4-yl)-2-oxopropyl phosphate + H2O (R03457, EC 4.2.1.19). Catalysed by imidazoleglycerol-phosphate dehydratase / histidinol-phosphatase: hisB (KJS94_03275).
(7) 3-(Imidazol-4-yl)-2-oxopropyl phosphate => L-Histidinol phosphate. Reaction R03243.
(8) L-Histidinol phosphate => L-Histidinol. L-Histidinol phosphate + H2O <=> L-Histidinol + Orthophosphate (R03013, EC 3.1.3.15). Catalysed by imidazoleglycerol-phosphate dehydratase / histidinol-phosphatase: hisB.
(9) L-Histidinol => L-Histidinal. L-Histidinol + NAD+ <=> L-Histidinal + NADH + H+ (R03012, EC 1.1.1.23). Catalysed by histidinol dehydrogenase: hisD (KJS94_03255).
(10) L-Histidinal => L-Histidine. L-Histidinal + H2O + NAD+ <=> L-Histidine + NADH + H+ (R01163, EC 1.1.1.23). Catalysed by histidinol dehydrogenase: hisD.

## Threonine biosynthesis, aspartate => homoserine => threonine (module M00018, complete in this genome)
(1) L-Aspartate => 4-Phospho-L-aspartate. Reaction R00480 (KJS94_06405, KJS94_08275, thrA), as in step 1 of module M00527.
(2) 4-Phospho-L-aspartate => L-Aspartate 4-semialdehyde. Reaction R02291 (KJS94_11650), as in step 2 of module M00527.
(3) L-Aspartate 4-semialdehyde => L-Homoserine. L-Homoserine + NAD+ <=> L-Aspartate 4-semialdehyde + NADH + H+ (R01773, EC 1.1.1.3). Catalysed by homoserine dehydrogenase: KJS94_00075; bifunctional aspartokinase / homoserine dehydrogenase 1: thrA. Alternatively: L-Homoserine + NADP+ <=> L-Aspartate 4-semialdehyde + NADPH + H+ (R01775, EC 1.1.1.3). Catalysed by homoserine dehydrogenase: KJS94_00075; bifunctional aspartokinase / homoserine dehydrogenase 1: thrA.
(4) L-Homoserine => O-Phospho-L-homoserine. ATP + L-Homoserine <=> ADP + O-Phospho-L-homoserine (R01771, EC 2.7.1.39). Catalysed by homoserine kinase: KJS94_08015.
(5) O-Phospho-L-homoserine => L-Threonine. O-Phospho-L-homoserine + H2O <=> L-Threonine + Orthophosphate (R01466, EC 4.2.3.1). Catalysed by threonine synthase: thrC (KJS94_08020).

## Tryptophan biosynthesis, chorismate => tryptophan (module M00023, complete in this genome)
(1) Chorismate => Anthranilate. Chorismate + Ammonia <=> Anthranilate + Pyruvate + H2O (R00985, EC 4.1.3.27). Catalysed by anthranilate synthase component II: KJS94_03300. Alternatively: Chorismate + L-Glutamine <=> Anthranilate + Pyruvate + L-Glutamate (R00986, EC 4.1.3.27). Catalysed by anthranilate synthase component II: KJS94_03300.
(2) Anthranilate => N-(5-Phospho-D-ribosyl)anthranilate. N-(5-Phospho-D-ribosyl)anthranilate + Diphosphate <=> Anthranilate + 5-Phospho-alpha-D-ribose 1-diphosphate (R01073, EC 2.4.2.18). Catalysed by anthranilate phosphoribosyltransferase: trpD (KJS94_03305).
(3) N-(5-Phospho-D-ribosyl)anthranilate => 1-(2-Carboxyphenylamino)-1-deoxy-D-ribulose 5-phosphate. Reaction R03509.
(4) 1-(2-Carboxyphenylamino)-1-deoxy-D-ribulose 5-phosphate => Indoleglycerol phosphate. 1-(2-Carboxyphenylamino)-1-deoxy-D-ribulose 5-phosphate <=> Indoleglycerol phosphate + CO2 + H2O (R03508, EC 4.1.1.48). Catalysed by indole-3-glycerol phosphate synthase: trpC (KJS94_03310).
(5) Indoleglycerol phosphate => L-Tryptophan. L-Serine + Indoleglycerol phosphate <=> L-Tryptophan + D-Glyceraldehyde 3-phosphate + H2O (R02722, EC 4.2.1.20). Catalysed by tryptophan synthase alpha chain: trpA (KJS94_03330); tryptophan synthase beta chain: trpB (KJS94_03320).

## Pentose phosphate pathway, non-oxidative phase, fructose-6P => ribose-5P (module M00007, complete in this genome)
(1) D-Fructose 6-phosphate + D-Glyceraldehyde 3-phosphate <=> D-Erythrose 4-phosphate + D-Xylulose 5-phosphate (R01067, EC 2.2.1.1). Catalysed by transketolase: KJS94_10335.
(2) D-Erythrose 4-phosphate + D-Fructose 6-phosphate <=> Sedoheptulose 7-phosphate + D-Glyceraldehyde 3-phosphate. Sedoheptulose 7-phosphate + D-Glyceraldehyde 3-phosphate <=> D-Erythrose 4-phosphate + D-Fructose 6-phosphate (R08575, EC 2.2.1.2). Catalysed by transaldolase: fsa (KJS94_03230).
(3) Sedoheptulose 7-phosphate + D-Glyceraldehyde 3-phosphate <=> D-Ribose 5-phosphate + D-Xylulose 5-phosphate (R01641, EC 2.2.1.1). Catalysed by transketolase: KJS94_10335.
(4) D-Xylulose 5-phosphate <=> D-Ribulose 5-phosphate. D-Ribulose 5-phosphate <=> D-Xylulose 5-phosphate (R01529, EC 5.1.3.1). Catalysed by ribulose-phosphate 3-epimerase: rpe (KJS94_03450).
(5) D-Ribulose 5-phosphate <=> D-Ribose 5-phosphate. D-Ribose 5-phosphate <=> D-Ribulose 5-phosphate (R01056, EC 5.3.1.6). Catalysed by ribose 5-phosphate isomerase B: rpiB (KJS94_13880).

## Glycolysis, core module involving three-carbon compounds (module M00002, complete in this genome)
(1) Glycerone phosphate <=> D-Glyceraldehyde 3-phosphate. D-Glyceraldehyde 3-phosphate <=> Glycerone phosphate (R01015, EC 5.3.1.1). Catalysed by triosephosphate isomerase (TIM): tpiA (KJS94_04905).
(2) D-Glyceraldehyde 3-phosphate <=> 3-Phospho-D-glyceroyl phosphate. Reaction R01061 or R01063.
(3) 3-Phospho-D-glyceroyl phosphate <=> 3-Phospho-D-glycerate. Reaction R01512.
(4) 3-Phospho-D-glycerate <=> 2-Phospho-D-glycerate. 2-Phospho-D-glycerate <=> 3-Phospho-D-glycerate (R01518, EC 5.4.2.12). Catalysed by 2,3-bisphosphoglycerate-independent phosphoglycerate mutase: gpmI (KJS94_16870).
(5) 2-Phospho-D-glycerate <=> Phosphoenolpyruvate. 2-Phospho-D-glycerate <=> Phosphoenolpyruvate + H2O (R00658, EC 4.2.1.11). Catalysed by enolase 1/2/3: eno (KJS94_16025).
(6) Phosphoenolpyruvate => Pyruvate. ATP + Pyruvate <=> ADP + Phosphoenolpyruvate (R00200, EC 2.7.1.40). Catalysed by pyruvate kinase: pyk (KJS94_04240), KJS94_04490.

## Isoleucine biosynthesis, pyruvate => 2-oxobutanoate (module M00535, complete in this genome)
(1) Pyruvate => (R)-2-Methylmalate. Acetyl-CoA + Pyruvate + H2O <=> (R)-2-Methylmalate + CoA (R07399, EC 2.3.3.21). Catalysed by (R)-citramalate synthase: KJS94_09610.
(2) (R)-2-Methylmalate => 2-Methylmaleate. (R)-2-Methylmalate <=> 2-Methylmaleate + H2O (R03896, EC 4.2.1.35). Catalysed by 3-isopropylmalate/(R)-2-methylmalate dehydratase large subunit: leuC (KJS94_09600); 3-isopropylmalate/(R)-2-methylmalate dehydratase small subunit: leuD (KJS94_09605).
(3) 2-Methylmaleate => D-erythro-3-Methylmalate. 2-Methylmaleate + H2O <=> D-erythro-3-Methylmalate (R03898, EC 4.2.1.35). Catalysed by 3-isopropylmalate/(R)-2-methylmalate dehydratase large subunit: leuC; 3-isopropylmalate/(R)-2-methylmalate dehydratase small subunit: leuD.
(4) D-erythro-3-Methylmalate => 2-Oxobutanoate. 2-Oxobutanoate + CO2 + NADH + H+ <=> D-erythro-3-Methylmalate + NAD+ (R00994, EC 1.1.1.85). Catalysed by 3-isopropylmalate dehydrogenase: leuB (KJS94_07945), leuB (KJS94_09615).

## Citrate cycle, first carbon oxidation, oxaloacetate => 2-oxoglutarate (module M00010, complete in this genome)
(1) Oxaloacetate + Acetyl-CoA => Citrate. Citrate + CoA <=> Acetyl-CoA + H2O + Oxaloacetate (R00351, EC 2.3.3.1). Catalysed by citrate synthase: KJS94_08545.
(2) Citrate => Isocitrate. Citrate <=> cis-Aconitate + H2O (R01325, EC 4.2.1.3). Catalysed by aconitate hydratase A / 2-methylisocitrate dehydratase: KJS94_01540. Then: Isocitrate <=> cis-Aconitate + H2O (R01900, EC 4.2.1.3). Catalysed by aconitate hydratase A / 2-methylisocitrate dehydratase: KJS94_01540. Alternatively: Citrate <=> Isocitrate (R01324, EC 4.2.1.3). Catalysed by aconitate hydratase A / 2-methylisocitrate dehydratase: KJS94_01540.
(3) Isocitrate => 2-Oxoglutarate. Isocitrate + NADP+ <=> Oxalosuccinate + NADPH + H+ (R01899, EC 1.1.1.42). Catalysed by isocitrate dehydrogenase: KJS94_03735, KJS94_16915. Then: Oxalosuccinate <=> 2-Oxoglutarate + CO2 (R00268, EC 1.1.1.42). Catalysed by isocitrate dehydrogenase: KJS94_03735, KJS94_16915. Alternatively: Isocitrate + NADP+ <=> 2-Oxoglutarate + CO2 + NADPH + H+ (R00267, EC 1.1.1.42). Catalysed by isocitrate dehydrogenase: KJS94_03735, KJS94_16915.

## Proline biosynthesis, glutamate => proline (module M00015, complete in this genome)
(1) L-Glutamate => L-Glutamyl 5-phosphate. ATP + L-Glutamate <=> ADP + L-Glutamyl 5-phosphate (R00239, EC 2.7.2.11). Catalysed by glutamate 5-kinase: proB (KJS94_02080).
(2) L-Glutamyl 5-phosphate => L-Glutamate 5-semialdehyde. L-Glutamate 5-semialdehyde + Orthophosphate + NADP+ <=> L-Glutamyl 5-phosphate + NADPH + H+ (R03313, EC 1.2.1.41). Catalysed by glutamate-5-semialdehyde dehydrogenase: KJS94_02075.
(3) L-Glutamate 5-semialdehyde => (S)-1-Pyrroline-5-carboxylate. L-Glutamate 5-semialdehyde <=> (S)-1-Pyrroline-5-carboxylate + H2O (R03314). Non-enzymatic.
(4) (S)-1-Pyrroline-5-carboxylate => L-Proline. L-Proline + NADP+ <=> (S)-1-Pyrroline-5-carboxylate + NADPH + H+ (R01251, EC 1.5.1.2). Catalysed by pyrroline-5-carboxylate reductase: proC (KJS94_07670).

## Cysteine biosynthesis, serine => cysteine (module M00021, complete in this genome)
(1) L-Serine => O-Acetyl-L-serine. L-Serine + Acetyl-CoA <=> O-Acetyl-L-serine + CoA (R00586, EC 2.3.1.30). Catalysed by serine O-acetyltransferase: KJS94_04530.
(2) O-Acetyl-L-serine + Hydrogen sulfide => L-Cysteine. O-Acetyl-L-serine + Hydrogen sulfide <=> L-Cysteine + Acetate (R00897, EC 2.5.1.47). Catalysed by cysteine synthase: cysK (KJS94_04535).

## Methionine biosynthesis, aspartate => homoserine => methionine (module M00017, partly present)
(1) L-Aspartate => 4-Phospho-L-aspartate. Reaction R00480 (KJS94_06405, KJS94_08275, thrA), as in step 1 of module M00527.
(2) 4-Phospho-L-aspartate => L-Aspartate 4-semialdehyde. Reaction R02291 (KJS94_11650), as in step 2 of module M00527.
(3) L-Aspartate 4-semialdehyde => L-Homoserine. Reaction R01773 (KJS94_00075, thrA), as in step 3 of module M00018. Alternatively: Reaction R01775 (KJS94_00075, thrA), as in step 3 of module M00018.
(4) L-Homoserine => O-Succinyl-L-homoserine. Succinyl-CoA + L-Homoserine <=> CoA + O-Succinyl-L-homoserine (R01777, EC 2.3.1.46). Catalysed by homoserine O-acetyltransferase/O-succinyltransferase: metX (KJS94_00285), metX (KJS94_14840).
(5) O-Succinyl-L-homoserine => L-Cystathionine. Reaction R03260.
(6) From the product of step 3: L-Homoserine => O-Phospho-L-homoserine. Reaction R01771 (KJS94_08015), as in step 4 of module M00018.
(7) O-Phospho-L-homoserine => L-Cystathionine. Reaction R13363.
(8) L-Cystathionine => L-Homocysteine. L-Cystathionine + H2O <=> L-Homocysteine + Ammonia + Pyruvate (R01286, EC 4.4.1.13). Catalysed by cysteine-S-conjugate beta-lyase: KJS94_00080, KJS94_13935.
(9) L-Homocysteine => L-Methionine. 5-Methyltetrahydrofolate + L-Homocysteine <=> Tetrahydrofolate + L-Methionine (R00946, EC 2.1.1.13). Catalysed by 5-methyltetrahydrofolate--homocysteine methyltransferase: metH (KJS94_11490).

## Ornithine biosynthesis, glutamate => ornithine (module M00028, partly present)
(1) L-Glutamate => N-Acetyl-L-glutamate. Reaction R00259.
(2) N-Acetyl-L-glutamate => N-Acetyl-L-glutamate 5-phosphate. ATP + N-Acetyl-L-glutamate <=> ADP + N-Acetyl-L-glutamate 5-phosphate (R02649, EC 2.7.2.8). Catalysed by acetylglutamate kinase: argB (KJS94_01875).
(3) N-Acetyl-L-glutamate 5-phosphate => N-Acetyl-L-glutamate 5-semialdehyde. N-Acetyl-L-glutamate 5-semialdehyde + Orthophosphate + NADP+ <=> N-Acetyl-L-glutamate 5-phosphate + NADPH + H+ (R03443, EC 1.2.1.38). Catalysed by N-acetyl-gamma-glutamyl-phosphate reductase: argC (KJS94_01860).
(4) N-Acetyl-L-glutamate 5-semialdehyde => N-Acetylornithine. Reaction R02283.
(5) N-Acetylornithine => L-Ornithine. N-Acetylornithine + H2O <=> Acetate + L-Ornithine (R00669, EC 3.5.1.16). Catalysed by acetylornithine deacetylase: KJS94_01880.

## Serine biosynthesis, glycerate-3P => serine (module M00020, partly present)
(1) 3-Phospho-D-glycerate <=> 3-Phosphonooxypyruvate. 3-Phospho-D-glycerate + NAD+ <=> 3-Phosphonooxypyruvate + NADH + H+ (R01513, EC 1.1.1.95). Catalysed by D-3-phosphoglycerate dehydrogenase / 2-oxoglutarate reductase: serA (KJS94_05300), KJS94_17140.
(2) 3-Phosphonooxypyruvate <=> O-Phospho-L-serine. O-Phospho-L-serine + 2-Oxoglutarate <=> 3-Phosphonooxypyruvate + L-Glutamate (R04173, EC 2.6.1.52). Catalysed by phosphoserine aminotransferase: serC (KJS94_11030).
(3) O-Phospho-L-serine => L-Serine. Reaction R00582.

## Formaldehyde assimilation, ribulose monophosphate pathway (module M00345, partly present)
(1) D-Ribulose 5-phosphate + Formaldehyde <=> D-arabino-Hex-3-ulose 6-phosphate. Reaction R05338.
(2) D-arabino-Hex-3-ulose 6-phosphate <=> D-Fructose 6-phosphate. Reaction R05339.
(3) D-Fructose 6-phosphate <=> D-Fructose 1,6-bisphosphate. ATP + D-Fructose 6-phosphate <=> ADP + D-Fructose 1,6-bisphosphate (R00756, EC 2.7.1.11). Catalysed by 6-phosphofructokinase 1: pfkA (KJS94_04245); 6-phosphofructokinase 2: KJS94_13150.
(4) D-Fructose 1,6-bisphosphate <=> D-Glyceraldehyde 3-phosphate. D-Fructose 1,6-bisphosphate <=> Glycerone phosphate + D-Glyceraldehyde 3-phosphate (R01068, EC 4.1.2.13). Catalysed by fructose-bisphosphate aldolase, class II: fbaA (KJS94_00870); fructose-bisphosphate aldolase, class I: KJS94_00865.

## Further reactions
  N-Acetyl-L-citrulline => L-Citrulline. N-Acetyl-L-citrulline + H2O <=> Acetate + L-Citrulline (R09107, EC 3.5.1.16). Catalysed by acetylornithine deacetylase: KJS94_01880.
  N-(L-Arginino)succinate => L-Arginine + Fumarate. N-(L-Arginino)succinate <=> Fumarate + L-Arginine (R01086, EC 4.3.2.1). Catalysed by argininosuccinate lyase: argH (KJS94_01885).
  2-Dehydro-3-deoxy-D-arabino-heptonate 7-phosphate => 3-Dehydroquinate. 2-Dehydro-3-deoxy-D-arabino-heptonate 7-phosphate <=> 3-Dehydroquinate + Orthophosphate (R03083, EC 4.2.3.4). Catalysed by 3-dehydroquinate synthase: aroB (KJS94_02330).
  3-Dehydroquinate => 3-Dehydroshikimate. 3-Dehydroquinate <=> 3-Dehydroshikimate + H2O (R03084, EC 4.2.1.10). Catalysed by 3-dehydroquinate dehydratase II: aroQ (KJS94_03545).
  Shikimate 3-phosphate => 5-O-(1-Carboxyvinyl)-3-phosphoshikimate. Phosphoenolpyruvate + Shikimate 3-phosphate <=> Orthophosphate + 5-O-(1-Carboxyvinyl)-3-phosphoshikimate (R03460, EC 2.5.1.19). Catalysed by 3-phosphoshikimate 1-carboxyvinyltransferase: aroA (KJS94_02335).
  L-Threonine => 2-Oxobutanoate. L-Threonine <=> 2-Oxobutanoate + Ammonia (R00996, EC 4.3.1.19). Catalysed by threonine dehydratase: ilvA (KJS94_07975).
  L-Methionine => S-Adenosyl-L-methionine. Orthophosphate + Diphosphate + S-Adenosyl-L-methionine <=> ATP + L-Methionine + H2O (R00177, EC 2.5.1.6). Catalysed by S-adenosylmethionine synthetase: metK (KJS94_06285).
  L-Arginine => L-Ornithine + Urea. L-Arginine + H2O <=> L-Ornithine + Urea (R00551, EC 3.5.3.1). Catalysed by arginase: KJS94_04260.
  Phenylpyruvate => L-Phenylalanine. L-Phenylalanine + 2-Oxoglutarate <=> Phenylpyruvate + L-Glutamate (R00694, EC 2.6.1.1). Catalysed by aspartate aminotransferase: KJS94_01225, KJS94_07095, KJS94_14045.
  3-(4-Hydroxyphenyl)pyruvate => L-Tyrosine. L-Tyrosine + 2-Oxoglutarate <=> 3-(4-Hydroxyphenyl)pyruvate + L-Glutamate (R00734, EC 2.6.1.1). Catalysed by aspartate aminotransferase: KJS94_01225, KJS94_07095, KJS94_14045.
  L-Serine + L-Homocysteine => L-Cystathionine. L-Serine + L-Homocysteine <=> L-Cystathionine + H2O (R01290, EC 4.2.1.22). Catalysed by cystathionine beta-synthase: KJS94_00885.
  D-Ribose 5-phosphate => 5-Phospho-alpha-D-ribose 1-diphosphate. ATP + D-Ribose 5-phosphate <=> AMP + 5-Phospho-alpha-D-ribose 1-diphosphate (R01049, EC 2.7.6.1). Catalysed by ribose-phosphate pyrophosphokinase: KJS94_01070.
  3-Methyl-2-oxobutanoic acid => alpha-Isopropylmalate. alpha-Isopropylmalate + CoA <=> Acetyl-CoA + 3-Methyl-2-oxobutanoic acid + H2O (R01213, EC 2.3.3.13). Catalysed by 2-isopropylmalate synthase: KJS94_07940.
  alpha-Isopropylmalate => (2R,3S)-3-Isopropylmalate. (2R,3S)-3-Isopropylmalate <=> alpha-Isopropylmalate (R10170, EC 4.2.1.33). Catalysed by 3-isopropylmalate/(R)-2-methylmalate dehydratase large subunit: leuC; 3-isopropylmalate/(R)-2-methylmalate dehydratase small subunit: leuD.
  (2R,3S)-3-Isopropylmalate => 4-Methyl-2-oxopentanoate. (2R,3S)-3-Isopropylmalate + NAD+ <=> 4-Methyl-2-oxopentanoate + CO2 + NADH + H+ (R10052, EC 1.1.1.85). Catalysed by 3-isopropylmalate dehydrogenase: leuB.
  L-Aspartate <=> Oxaloacetate. L-Aspartate + 2-Oxoglutarate <=> Oxaloacetate + L-Glutamate (R00355, EC 2.6.1.1). Catalysed by aspartate aminotransferase: KJS94_01225, KJS94_07095, KJS94_14045.
  L-Aspartate => L-Asparagine. ATP + L-Aspartate + L-Glutamine + H2O <=> AMP + Diphosphate + L-Asparagine + L-Glutamate (R00578, EC 6.3.5.4). Catalysed by asparagine synthase (glutamine-hydrolysing): asnB (KJS94_13930).
  L-Glutamate => L-Glutamine. ATP + L-Glutamate + Ammonia <=> ADP + Orthophosphate + L-Glutamine (R00253, EC 6.3.1.2). Catalysed by glutamine synthetase: KJS94_07700.
  L-Glutamine => L-Glutamate. 2 L-Glutamate + NADP+ <=> L-Glutamine + 2-Oxoglutarate + NADPH + H+ (R00114, EC 1.4.1.13). Catalysed by glutamate synthase (NADPH) large chain: gltB (KJS94_07985).
  L-Threonine <=> Glycine. L-Threonine <=> Glycine + Acetaldehyde (R00751, EC 4.1.2.48). Catalysed by threonine aldolase: ltaE (KJS94_04695).
  Glycine <=> L-Serine. 5,10-Methylenetetrahydrofolate + Glycine + H2O <=> Tetrahydrofolate + L-Serine (R00945, EC 2.1.2.1). Catalysed by glycine hydroxymethyltransferase: KJS94_18135.
  L-Serine => Pyruvate. L-Serine <=> Pyruvate + Ammonia (R00220, EC 4.3.1.17, 4.3.1.19). Catalysed by L-serine dehydratase: KJS94_06945; threonine dehydratase: ilvA.
  (S)-1-Pyrroline-5-carboxylate => L-Proline. L-Proline + NAD+ <=> (S)-1-Pyrroline-5-carboxylate + NADH + H+ (R01248, EC 1.5.1.2). Catalysed by pyrroline-5-carboxylate reductase: proC.
  O-Phospho-L-serine => L-Cysteine. O-Phospho-L-serine + Hydrogen sulfide <=> L-Cysteine + Orthophosphate (R07274, EC 2.5.1.47). Catalysed by cysteine synthase: cysK.
  O-Acetyl-L-serine => S-Sulfo-L-cysteine. O-Acetyl-L-serine + Thiosulfate <=> S-Sulfo-L-cysteine + Acetate (R03132, EC 2.5.1.144). Catalysed by S-sulfo-L-cysteine synthase (O-acetyl-L-serine-dependent): cysM (KJS94_04065).
  L-Histidinol => L-Histidine. L-Histidinol + 2 NAD+ + H2O <=> L-Histidine + 2 NADH + 2 H+ (R01158, EC 1.1.1.23). Catalysed by histidinol dehydrogenase: hisD.
  L-Leucine <=> 4-Methyl-2-oxopentanoate. L-Leucine + 2-Oxoglutarate <=> 4-Methyl-2-oxopentanoate + L-Glutamate (R01090, EC 2.6.1.42). Catalysed by branched-chain amino acid aminotransferase: KJS94_07595, KJS94_07950.

## Modules complete in this genome
  Lysine biosynthesis, DAP aminotransferase pathway, aspartate => lysine (M00527)
  Valine/isoleucine biosynthesis, pyruvate => valine / 2-oxobutanoate => isoleucine (M00019)
  Cysteine biosynthesis, serine => cysteine (M00021)
  Tryptophan biosynthesis, chorismate => tryptophan (M00023)
  Histidine biosynthesis, PRPP => histidine (M00026)
  Citrate cycle, first carbon oxidation, oxaloacetate => 2-oxoglutarate (M00010)
  Glycolysis, core module involving three-carbon compounds (M00002)
  PRPP biosynthesis, ribose-5P => PRPP (M00005)
  Pentose phosphate pathway, non-oxidative phase, fructose-6P => ribose-5P (M00007)
  Proline biosynthesis, glutamate => proline (M00015)
  Threonine biosynthesis, aspartate => homoserine => threonine (M00018)
  Isoleucine biosynthesis, pyruvate => 2-oxobutanoate (M00535)
  Isoleucine biosynthesis, threonine => 2-oxobutanoate => isoleucine (M00570)
  Leucine biosynthesis, 2-oxoisovalerate => 2-oxoisocaproate (M00432)
